Methanosarcina barkeri str. Fusaro (matthiaskoenig/cy3sbml): Central Metabolism
Organism: Methanosarcina barkeri str. Fusaro
12 reactions.
The model file names no subsystems; reactions are grouped by the subsystem or pathway that their identifiers have in BiGG, VMH, KEGG or MetaCyc, so a group may be only a fragment of its pathway.

- ATP + D-Glycerate 2-phosphate → H+ + ADP + M 2 3 Disphospho D glycerate - in the cytosol. 2PGK (EC 2.7.2.-), no gene assigned.
- H+ + ATP + M 2 3 Disphospho D glycerate - → Cyclic 2,3-bisphospho-D-glycerate + Phosphate + ADP in the cytosol. CDPGS (EC 4.6.1.-), no gene assigned.
- Cyclic 2,3-bisphospho-D-glycerate + H2O → 2 H+ + M 2 3 Disphospho D glycerate - in the cytosol. CDPGH, no gene assigned.
- 2-Propanol + Nicotinamide adenine dinucleotide phosphate ⇌ Nicotinamide adenine dinucleotide phosphate - reduced + H+ + Acetone in the cytosol. ALCD20y (EC 1.1.1.80), no gene assigned.
- D-Glucose 6-phosphate + coenzyme ferredoxin 420-2 (oxidized) → 6-phospho-D-glucono-1,5-lactone + coenzyme ferredoxin 420-2 (reduced) in the cytosol. G6PDH3, no gene assigned.
- 2 Putrescine → sym-Homospermidine + Ammonium in the cytosol. HSPMS (EC 2.5.1.44), no gene assigned.
- myo-Inositol + Nicotinamide adenine dinucleotide → 2-Inosose + H+ + Nicotinamide adenine dinucleotide - reduced in the cytosol. inositol 2-dehydrogenase (EC 1.1.1.18), no gene assigned.
- Pyruvate + 2 ferredoxin (oxidized) 2[4Fe-4S] + Coenzyme A ⇌ 2 ferredoxin (reduced) 2[4Fe-4S] + CO2 + H+ + Acetyl-CoA in the cytosol. POR2, no gene assigned.
- 2 ferredoxin (oxidized) 2[4Fe-4S] + Coenzyme A + 2-Oxobutanoate ⇌ Propanoyl-CoA + CO2 + H+ + 2 ferredoxin (reduced) 2[4Fe-4S] in the cytosol. POR3, no gene assigned.
- 3-Methyl-2-oxobutanoate + 2 ferredoxin (oxidized) 2[4Fe-4S] + Coenzyme A ⇌ 2 ferredoxin (reduced) 2[4Fe-4S] + CO2 + H+ + Isobutyryl-CoA in the cytosol. VOR, no gene assigned.
- Pyruvate + Phosphate + ATP → Diphosphate + Phosphoenolpyruvate + H+ + AMP in the cytosol. Pyruvate,phosphate dikinase. (EC 2.7.9.1), no gene assigned.
- H2O + CO2 + D-Ribulose 1,5-bisphosphate → 2 H+ + 2 3-Phospho-D-glycerate in the cytosol. ribulose-bisphosphate carboxylase (EC 4.1.1.39), no gene assigned.